EMBL GEMs Bartonella bacilliformis Ver097: Vitamins and Cofactor Biosynthesis
Organism: Bartonella bacilliformis Ver097
5 reactions and 2 genes.
The model file names no subsystems; reactions are grouped by the subsystem or pathway that their identifiers have in BiGG, VMH, KEGG or MetaCyc, so a group may be only a fragment of its pathway.

1. Hydroxymethylpyrimidine kinase (CTP) (HMPK2)
   4-Amino-5-hydroxymethyl-2-methylpyrimidine + CTP -> 4-Amino-2-methyl-5-phosphomethylpyrimidine + CDP + H+  (cytosol)
   Genes: WP_041849321.1

2. Hydroxymethylpyrimidine kinase (UTP) (HMPK3)
   4-Amino-5-hydroxymethyl-2-methylpyrimidine + UTP -> 4-Amino-2-methyl-5-phosphomethylpyrimidine + H+ + UDP  (cytosol)
   Genes: WP_041849321.1

3. Hydroxymethylpyrimidine kinase (GTP) (HMPK4)
   4-Amino-5-hydroxymethyl-2-methylpyrimidine + GTP -> 4-Amino-2-methyl-5-phosphomethylpyrimidine + GDP + H+  (cytosol)
   Genes: WP_041849321.1

4. 2C-methyl-D-erythritol 2,4 cyclodiphosphate dehydratase (MECDPDH4)
   2-C-methyl-D-erythritol 2,4-cyclodiphosphate + H+ + Ferredoxin (reduced form 4:2) -> 1-hydroxy-2-methyl-2-(E)-butenyl 4-diphosphate + H2O + Ferredoxin (oxidized form 4:2)  (cytosol)
   Genes: WP_041849111.1

5. Phosphopantothenate-cysteine ligase (PPNCL), EC 6.3.2.5
   D-4'-Phosphopantothenate + CTP + L-Cysteine -> N-((R)-4-Phosphopantothenoyl)-L-cysteine + CDP + H+ + Phosphate  (cytosol)